Ubiquinone and other terpenoid-quinone biosynthesis in Haloquadratum walsbyi (strain DSM 16790 / HBSQ001)
Subsystem of Path2Models BMID000000141138, a genome-scale metabolic model of Haloquadratum walsbyi (strain DSM 16790 / HBSQ001). It holds 13 reactions and 15 genes.
The model assigns no subsystems; reactions are grouped by the KEGG pathway of their KEGG reaction, so a group may be only a fragment of its pathway. Arrows are two-way because the pipeline did not curate directions.

- H2O + 1,4-dihydroxy-2-naphthoyl-CoA(4-) <=> H(+) + 4-(2'-carboxyphenyl)-4-oxobutyryl-CoA in the intracellular. 4-(2-carboxyphenyl)-4-oxobutanoyl-CoA dehydratase (cyclizing) (EC 4.1.3.36), encoded by HQ_RS04455 or MetaCyc_GJSR_938_MONOMER.
- diphosphate(3-) + AMP + 4-(2'-carboxyphenyl)-4-oxobutyryl-CoA <=> CoA + 2-succinatobenzoate + ATP in the intracellular. O-Succinylbenzoate:CoA ligase (AMP-forming) (EC 6.2.1.26), encoded by menE or MetaCyc_GJSR_940_MONOMER or MetaCyc_GJSR_1495_MONOMER.
- chorismate(2-) <=> isochorismate(2-) in the intracellular. chorismate hydroxymutase (EC 5.4.4.2, 5.4.99.6), encoded by HQ_RS04445 or MetaCyc_GJSR_936_MONOMER.
- H(+) + 2-oxoglutarate + isochorismate(2-) <=> CO(2) + 2-succinyl-5-enolpyruvyl-6-hydroxy-3-cyclohexene-1-carboxylate in the intracellular. 2-succinyl-5-enolpyruvyl-6-hydroxy-3-cyclohexene-1-carboxylate synthase (EC 2.2.1.9), encoded by menD.
- 1,4-dihydroxy-2-naphthoate + all-trans-Octaprenyl diphosphate <=> diphosphate(3-) + CO(2) + 2-Demethylmenaquinone in the intracellular. all-trans-polyprenyl diphosphate:1,4-dihydroxy-2-naphthoate polyprenyltransferase (EC 2.5.1.74), encoded by HQ_RS02185 or HQ_RS04460.
- H(+) + S-adenosyl-L-homocysteine + Menaquinone <=> S-adenosyl-L-methionine + 2-Demethylmenaquinone in the intracellular. S-adenosyl-L-methione:demethylmenaquinone methyltransferase (EC 2.1.1.163), encoded by HQ_RS11480.
- H(+) + Phylloquinone + S-adenosyl-L-homocysteine <=> S-adenosyl-L-methionine + demethylphylloquinone in the intracellular. R06859 (EC 2.1.1.163), encoded by HQ_RS11480.
- 1,4-dihydroxy-2-naphthoate + Phytyl diphosphate <=> diphosphate(3-) + CO(2) + demethylphylloquinone in the intracellular. R06858 (EC 2.5.1.-), encoded by HQ_RS02185 or HQ_RS04460.
- H(+) + diphosphate(3-) + 4-Hydroxy-3-polyprenylbenzoate <=> 4-hydroxybenzoate + all-trans-Polyprenyl diphosphate in the intracellular. Polyisopentenylpyrolinate:4-hydroxybenzoate nonaprenyltransferase (EC 2.5.1.-, 2.5.1.39), encoded by HQ_RS04505.
- 4-hydroxybenzoate + all-trans-Octaprenyl diphosphate <=> diphosphate(3-) + 4-hydroxy-3-octaprenylbenzoate in the intracellular. all-trans-octaprenyl-diphosphate:4-hydroxybenzoate 3-octaprenyltransferase (EC 2.5.1.-, 2.5.1.39), encoded by HQ_RS04505.
- S-adenosyl-L-homocysteine + 2-Polyprenyl-3-methyl-6-methoxy-1,4-benzoquinone <=> S-adenosyl-L-methionine + 2-Polyprenyl-6-methoxy-1,4-benzoquinone in the intracellular. R08774 (EC 2.1.1.201), encoded by HQ_RS11480.
- H(+) + S-adenosyl-L-homocysteine + 2-Octaprenyl-3-methyl-6-methoxy-1,4-benzoquinone <=> S-adenosyl-L-methionine + 6-methoxy-2-octaprenyl-1,4-benzoquinone in the intracellular. methyltransferase (EC 2.1.1.163, 2.1.1.201), encoded by HQ_RS11480.
- 2-oxoglutarate + L-tyrosine zwitterion <=> 3-(4-hydroxyphenyl)pyruvate + L-glutamate in the intracellular. L-tyrosine:2-oxoglutarate aminotransferase (EC 2.6.1.1, 2.6.1.5, 2.6.1.57, 2.6.1.9), encoded by HQ_RS03260 or HQ_RS08325 or hisC.

Genes: HQ_RS04455, MetaCyc_GJSR_938_MONOMER, menE, MetaCyc_GJSR_940_MONOMER, MetaCyc_GJSR_1495_MONOMER, menD, HQ_RS04445, MetaCyc_GJSR_936_MONOMER, HQ_RS04505, HQ_RS11480, HQ_RS02185, HQ_RS04460, HQ_RS03260, HQ_RS08325, hisC